Reactions with no subsystem in Cystobacter fuscus (part 1 of 3)
Subsystem of Cystobacter fuscus strain DSM 52655 (danielriosgarza/state_of_the_art_gapfilling), a genome-scale metabolic model of Cystobacter fuscus. It holds 294 reactions and 287 genes.

1. Biotin synthase (rxn08180_c), EC 2.8.1.6
   S-Adenosyl-L-methionine + S + Dethiobiotin -> L-Methionine + H+ + BIOT + 5'-Deoxyadenosine  (cytosol)
   Genes: 43_._3_._peg_._1932

2. aminopeptidase (rxn12635_c), EC 3.4.13.18
   H2O + Gly-Met <-> Glycine + L-Methionine  (cytosol)
   Genes: (43_._3_._peg_._551 or 43_._3_._peg_._6482 or 43_._3_._peg_._7779) or 43_._3_._peg_._7208 or 43_._3_._peg_._10013 or 43_._3_._peg_._478 or 43_._3_._peg_._478

3. aminopeptidase (rxn12637_c), EC 3.4.13.18
   H2O + gly-asp-L <-> Glycine + L-Aspartate  (cytosol)
   Genes: (43_._3_._peg_._551 or 43_._3_._peg_._7779 or 43_._3_._peg_._6482) or 43_._3_._peg_._7208 or 43_._3_._peg_._10013 or 43_._3_._peg_._478 or 43_._3_._peg_._478

4. Gly-Phe aminopeptidase (rxn12846_c), EC 3.4.11.2
   H2O + Gly-Phe <-> Glycine + L-Phenylalanine  (cytosol)
   Genes: (43_._3_._peg_._6482 or 43_._3_._peg_._7779 or 43_._3_._peg_._551) or 43_._3_._peg_._7208 or 43_._3_._peg_._10013 or 43_._3_._peg_._478 or 43_._3_._peg_._478

5. aminopeptidase (rxn12641_c), EC 3.4.13.18
   H2O + L-alanylglycine <-> Glycine + L-Alanine  (cytosol)
   Genes: (43_._3_._peg_._6482 or 43_._3_._peg_._7779 or 43_._3_._peg_._551) or 43_._3_._peg_._7208 or 43_._3_._peg_._10013 or 43_._3_._peg_._478 or 43_._3_._peg_._478

6. Gly-Try aminopeptidase (rxn12847_c), EC 3.4.11.2
   H2O + Gly-Tyr <-> Glycine + L-Tyrosine  (cytosol)
   Genes: (43_._3_._peg_._551 or 43_._3_._peg_._7779 or 43_._3_._peg_._6482) or 43_._3_._peg_._7208 or 43_._3_._peg_._10013 or 43_._3_._peg_._478 or 43_._3_._peg_._478

7. aminopeptidase (rxn12646_c), EC 3.4.13.18
   H2O + Gly-Gln <-> Glycine + L-Glutamine  (cytosol)
   Genes: (43_._3_._peg_._551 or 43_._3_._peg_._6482 or 43_._3_._peg_._7779) or 43_._3_._peg_._7208 or 43_._3_._peg_._10013 or 43_._3_._peg_._478 or 43_._3_._peg_._478

8. Gly-Cys aminopeptidase (rxn12844_c), EC 3.4.11.2
   H2O + Gly-Cys <-> Glycine + L-Cysteine  (cytosol)
   Genes: (43_._3_._peg_._551 or 43_._3_._peg_._6482 or 43_._3_._peg_._7779) or 43_._3_._peg_._7208 or 43_._3_._peg_._10013 or 43_._3_._peg_._478 or 43_._3_._peg_._478

9. methionyl aminopeptidase (rxn12634_c)
   H2O + gly-glu-L <-> L-Glutamate + Glycine  (cytosol)
   Genes: (43_._3_._peg_._551 or 43_._3_._peg_._6482 or 43_._3_._peg_._7779) or 43_._3_._peg_._7208 or 43_._3_._peg_._10013 or 43_._3_._peg_._478 or 43_._3_._peg_._478

10. 10-Formyltetrahydrofolate:L-glutamate ligase (ADP-forming) (rxn01210_c), EC 6.3.2.12, 6.3.2.17
   ATP + L-Glutamate + 10-Formyltetrahydrofolate -> ADP + Phosphate + H+ + 10-Formyl-THF-L-glutamate  (cytosol)
   Genes: 43_._3_._peg_._3434 and 43_._3_._peg_._3434

11. methionyl aminopeptidase (rxn12640_c)
   H2O + ala-L-glu-L <-> L-Glutamate + L-Alanine  (cytosol)
   Genes: (43_._3_._peg_._6482 or 43_._3_._peg_._7779 or 43_._3_._peg_._551) or 43_._3_._peg_._7208 or 43_._3_._peg_._10013 or 43_._3_._peg_._478 or 43_._3_._peg_._478

12. 4-Hydroxy-L-glutamate:2-oxoglutarate aminotransferase (rxn02339_c), EC 2.6.1.23
   2-Oxoglutarate + 4-Hydroxy-L-glutamate <-> L-Glutamate + 4-Hydroxy-2-oxoglutarate  (cytosol)
   Genes: 43_._3_._peg_._6543 or 43_._3_._peg_._10323 or 43_._3_._peg_._2407 or 43_._3_._peg_._7134 or 43_._3_._peg_._6251 or 43_._3_._peg_._10471 or 43_._3_._peg_._5458 or 43_._3_._peg_._169 or 43_._3_._peg_._5949 or 43_._3_._peg_._864

13. gamma-glutamyltranspeptidase family protein (rxn02792_c), EC 2.3.2.2
   L-Glutamate + H+ + L-3-Cyanoalanine -> H2O + CO2 + gamma-Glutamyl-3-aminopropiononitrile  (cytosol)
   Genes: 43_._3_._peg_._6150 or 43_._3_._peg_._2163

14. GramNegativeBiomass auto biomass (bio1)
   35.5403 H2O + 40.1102 ATP + 0.00309647 NAD + 0.00309647 NADP + 0.00309647 CoA + 0.00309647 FAD + 0.00309647 Pyridoxal phosphate + 0.00309647 S-Adenosyl-L-methionine + 0.219088 L-Glutamate + 0.00309647 Heme_c + 0.00309647 Mn2+ + 0.50987 Glycine + 0.00309647 Zn2+ + 0.427934 L-Alanine + 0.135407 GTP + 0.285438 L-Lysine + 0.200831 L-Aspartate + 0.00309647 GSH + 0.00309647 Sulfate + 0.246697 L-Arginine + 0.0841036 CTP + 0.219088 L-Glutamine + 0.179456 L-Serine + 0.00309647 TPP + 0.00309647 Cu2+ + 0.127801 L-Methionine + 0.0908319 UTP + 0.00309647 Ca2+ + 0.0472019 L-Tryptophan + 0.154519 L-Phenylalanine + 0.120677 L-Tyrosine + 0.0761465 L-Cysteine + 0.00309647 Tetrahydrofolate + 0.00309647 Cl- + 0.375389 L-Leucine + 0.0100943 dATP + 0.00309647 Putrescine + 0.0792636 L-Histidine + 0.184355 L-Proline + 0.200831 L-Asparagine + 0.00309647 Co2+ + 0.352233 L-Valine + 0.211073 L-Threonine + 0.00309647 Calomide + 0.00309647 10-Formyltetrahydrofolate + 0.00309647 K+ + 0.00309647 Riboflavin + 0.0219409 dGTP + 0.00309647 Mg + 0.00309647 Spermidine + 0.241799 L-Isoleucine + 0.00309647 5-Methyltetrahydrofolate + 0.0219409 dCTP + 0.0100943 TTP + 0.00309647 Siroheme + 0.0250106 Bactoprenyl diphosphate + 0.00309647 Fe2+ + 0.00309647 fe3 + 0.00309647 ACP + 0.00309647 2-Demethylmenaquinone 8 + 0.0250106 core oligosaccharide lipid A + 0.00309647 Menaquinone 8 + 0.010648 phosphatidylethanolamine dioctadecanoyl + 0.010648 Phosphatidylglycerol dioctadecanoyl + 0.00309647 Ubiquinone-8 + 0.0250106 Peptidoglycan polymer (n subunits) + 0.010648 Diisoheptadecanoylphosphatidylethanolamine + 0.010648 Dianteisoheptadecanoylphosphatidylethanolamine + 0.010648 Diisoheptadecanoylphosphatidylglycerol + 0.010648 Dianteisoheptadecanoylphosphatidylglycerol + 0.010648 Stearoylcardiolipin (B. subtilis) + 0.010648 Isoheptadecanoylcardiolipin (B. subtilis) + 0.010648 Anteisoheptadecanoylcardiolipin (B. subtilis) + Protein biosynthesis + DNA replication + RNA transcription -> 40 ADP + 39.9969 Phosphate + 0.484589 PPi + 40 H+ + 0.00309647 Dimethylbenzimidazole + 0.00309647 Cobinamide + Biomass + 0.00309647 apo-ACP + 0.0250106 Peptidoglycan polymer (n-1 subunits)  (cytosol)

15. Peptidoglycan subunit synthesis (rxn10199_c)
   Undecaprenyl-diphospho-N-acetylmuramoyl--N-acetylglucosamine-L-ala-D-glu-meso-2-6-diaminopimeloyl-D-ala-D-ala + Peptidoglycan polymer (n-1 subunits) <-> Bactoprenyl diphosphate + Peptidoglycan polymer (n subunits)  (cytosol)
   Genes: 43_._3_._peg_._7479 or 43_._3_._peg_._7980 or 43_._3_._peg_._2810 or 43_._3_._peg_._3365 or 43_._3_._peg_._3364 or 43_._3_._peg_._343 or 43_._3_._peg_._8770

16. methionyl aminopeptidase (rxn12644_c)
   H2O + ala-L-Thr-L <-> L-Alanine + L-Threonine  (cytosol)
   Genes: (43_._3_._peg_._7779 or 43_._3_._peg_._6482 or 43_._3_._peg_._551) or 43_._3_._peg_._7208 or 43_._3_._peg_._10013 or 43_._3_._peg_._478 or 43_._3_._peg_._478

17. aminopeptidase (rxn12639_c), EC 3.4.13.18
   H2O + Ala-Gln <-> L-Alanine + L-Glutamine  (cytosol)
   Genes: (43_._3_._peg_._551 or 43_._3_._peg_._7779 or 43_._3_._peg_._6482) or 43_._3_._peg_._7208 or 43_._3_._peg_._10013 or 43_._3_._peg_._478 or 43_._3_._peg_._478

18. aminopeptidase (rxn12633_c), EC 3.4.13.18
   H2O + ala-L-asp-L <-> L-Alanine + L-Aspartate  (cytosol)
   Genes: (43_._3_._peg_._6482 or 43_._3_._peg_._7779 or 43_._3_._peg_._551) or 43_._3_._peg_._7208 or 43_._3_._peg_._10013 or 43_._3_._peg_._478 or 43_._3_._peg_._478

19. aminopeptidase (rxn12642_c), EC 3.4.13.18
   H2O + Ala-His <-> L-Alanine + L-Histidine  (cytosol)
   Genes: (43_._3_._peg_._551 or 43_._3_._peg_._7779 or 43_._3_._peg_._6482) or 43_._3_._peg_._7208 or 43_._3_._peg_._10013 or 43_._3_._peg_._478 or 43_._3_._peg_._478

20. methionyl aminopeptidase (rxn12636_c)
   H2O + H+ + met-L-ala-L <-> L-Alanine + L-Methionine  (cytosol)
   Genes: (43_._3_._peg_._6482 or 43_._3_._peg_._7779 or 43_._3_._peg_._551) or 43_._3_._peg_._7208 or 43_._3_._peg_._10013 or 43_._3_._peg_._478 or 43_._3_._peg_._478

21. Gly-Leu aminopeptidase (rxn12845_c), EC 3.4.11.2
   H2O + Gly-Leu <-> Glycine + L-Leucine  (cytosol)
   Genes: (43_._3_._peg_._7779 or 43_._3_._peg_._6482 or 43_._3_._peg_._551) or 43_._3_._peg_._7208 or 43_._3_._peg_._10013 or 43_._3_._peg_._478 or 43_._3_._peg_._478

22. methionyl aminopeptidase (rxn12645_c)
   H2O + gly-asn-L <-> Glycine + L-Asparagine  (cytosol)
   Genes: (43_._3_._peg_._6482 or 43_._3_._peg_._7779 or 43_._3_._peg_._551) or 43_._3_._peg_._7208 or 43_._3_._peg_._10013 or 43_._3_._peg_._478 or 43_._3_._peg_._478

23. thiazole phosphate synthesis (rxn09310_c)
   ATP + L-Tyrosine + L-Cysteine + 1-deoxy-D-xylulose5-phosphate -> H2O + CO2 + PPi + AMP + L-Alanine + 2 H+ + 4-Methyl-5--2-phosphoethyl-thiazole + 4-Hydroxy-benzylalcohol  (cytosol)
   Genes: (43_._3_._peg_._145 or 43_._3_._peg_._8543 or 43_._3_._peg_._7881 or 43_._3_._peg_._6884 or 43_._3_._peg_._10409) and 43_._3_._peg_._3069

24. O-Succinyl-L-homoserine succinate-lyase (adding cysteine) (rxn01816_c), EC 2.5.1.48
   Succinate + H+ + Cystathionine <-> L-Cysteine + O-Succinyl-L-homoserine  (cytosol)
   Genes: 43_._3_._peg_._4869

25. L-phenylalanine,tetrahydrobiopterin:oxygen oxidoreductase(4-hydroxylating) (rxn04989_c), EC 1.14.16.1
   O2 + L-Phenylalanine + Tetrahydrobiopterin -> L-Tyrosine + 4a-Hydroxytetrahydrobiopterin  (cytosol)
   Genes: 43_._3_._peg_._353

26. 4a-hydroxytetrahydrobiopterin hydro-lyase (rxn03236_c), EC 4.2.1.96
   4a-Hydroxytetrahydrobiopterin <-> H2O + Dihydrobiopterin  (cytosol)
   Genes: 43_._3_._peg_._9975

27. FACOAL160(ISO) (rxn05250_c), EC 6.2.1.3
   ATP + CoA + fa6 -> PPi + AMP + fa6coa  (cytosol)
   Genes: 43_._3_._peg_._201 or 43_._3_._peg_._6763 or 43_._3_._peg_._2369 or 43_._3_._peg_._9409 or 43_._3_._peg_._5271 or 43_._3_._peg_._3126 or 43_._3_._peg_._2501 or 43_._3_._peg_._334 or 43_._3_._peg_._3120 or 43_._3_._peg_._10074 or 43_._3_._peg_._3593 or 43_._3_._peg_._5151 or 43_._3_._peg_._2533 or 43_._3_._peg_._9830 or 43_._3_._peg_._144

28. isohexadecanoyl-glycerol-3-phosphate O-acyltransferase (rxn10210_c), EC 2.3.1.15
   Glycerol-3-phosphate + fa6coa -> CoA + 1-isohexadecanoyl-sn-glycerol 3-phosphate  (cytosol)
   Genes: 43_._3_._peg_._4433

29. 14-methyl-pentadecanoyl-ACP:[acyl-carrier-protein] transferase (rxn05456_c), EC 2.3.1.0
   CoA + 2 H+ + 14-methyl-pentadecanoyl-ACP <-> fa6coa + ACP  (cytosol)
   Genes: 43_._3_._peg_._6812 or 43_._3_._peg_._3691

30. [Acyl-carrier-protein] acetyltransferase (rxn05457_c)
   CoA + Myristoyl-ACP <-> Myristoyl-CoA + ACP  (cytosol)
   Genes: 43_._3_._peg_._3691 or 43_._3_._peg_._6812

31. myristoyl-glycerol-3-phosphate O-acyltransferase (rxn10203_c), EC 2.3.1.15
   Glycerol-3-phosphate + Myristoyl-CoA -> CoA + 1-tetradecanoyl-sn-glycerol 3-phosphate  (cytosol)
   Genes: 43_._3_._peg_._4433

32. Lysophospholipase L1 (2-acylglycerophosphotidate, n-C14:0) (periplasm) (rxn08797_c), EC 3.1.1.5
   H2O + 1-tetradecanoyl-sn-glycerol 3-phosphate <-> H+ + Glycerol-3-phosphate + Myristic acid  (cytosol)
   Genes: 43_._3_._peg_._6423 or 43_._3_._peg_._94

33. isopentadecanoyl-CDPdiacylglycerol:sn-glycerol-3-phosphate 3-phosphatidyltransferase (rxn10262_c), EC 2.7.8.5
   Glycerol-3-phosphate + CDP-1,2-diisopentadecanoylglycerol <-> CMP + Diisopentadecanoylphosphatidylglycerophosphate  (cytosol)
   Genes: 43_._3_._peg_._6412

34. anteisopentadecanoyl-glycerol-3-phosphate O-acyltransferase (rxn10209_c), EC 2.3.1.15
   Glycerol-3-phosphate + fa4coa -> CoA + 1-anteisopentadecanoyl-sn-glycerol 3-phosphate  (cytosol)
   Genes: 43_._3_._peg_._4433

35. isoheptadecanoyl-glycerol-3-phosphate O-acyltransferase (rxn10205_c), EC 2.3.1.15
   Glycerol-3-phosphate + fa11coa -> CoA + 1-isoheptadecanoyl-sn-glycerol 3-phosphate  (cytosol)
   Genes: 43_._3_._peg_._4433

36. Lysophospholipase L2 (2-acylglycerophosphotidate, n-C12:0) (rxn08817_c), EC 3.1.1.5
   H2O + 2-dodecanoyl-sn-glycerol 3-phosphate <-> 2 H+ + Glycerol-3-phosphate + ddca  (cytosol)
   Genes: 43_._3_._peg_._6423 or 43_._3_._peg_._94

37. Lysophospholipase L1 (2-acylglycerophosphotidate, n-C12:0) (periplasm) (rxn08796_c), EC 3.1.1.5
   H2O + 1-dodecanoyl-sn-glycerol 3-phosphate <-> H+ + Glycerol-3-phosphate + ddca  (cytosol)
   Genes: 43_._3_._peg_._94 or 43_._3_._peg_._6423

38. Lysophospholipase L2 (2-acylglycerophosphotidate, n-C18:1) (rxn08823_c), EC 3.1.1.5
   H2O + 2-octadec-11-enoyl-sn-glycerol 3-phosphate <-> 2 H+ + Glycerol-3-phosphate + octadecenoate  (cytosol)
   Genes: 43_._3_._peg_._94 or 43_._3_._peg_._6423

39. Lysophospholipase L1 (2-acylglycerophosphotidate, n-C18:1) (periplasm) (rxn08802_c), EC 3.1.1.5
   H2O + 1-octadec-11-enoyl-sn-glycerol 3-phosphate <-> 2 H+ + Glycerol-3-phosphate + octadecenoate  (cytosol)
   Genes: 43_._3_._peg_._94 or 43_._3_._peg_._6423

40. anteisopentadecanoyl-CDPdiacylglycerol:sn-glycerol-3-phosphate 3-phosphatidyltransferase (rxn10263_c), EC 2.7.8.5
   Glycerol-3-phosphate + CDP-1,2-dianteisopentadecanoylglycerol <-> CMP + Dianteisopentadecanoylphosphatidylglycerophosphate  (cytosol)
   Genes: 43_._3_._peg_._6412

41. Lysophospholipase L1 (2-acylglycerophosphotidate, n-C16:0) (periplasm) (rxn08799_c), EC 3.1.1.5
   H2O + 1-hexadecanoyl-sn-glycerol 3-phosphate <-> 2 H+ + Glycerol-3-phosphate + Palmitate  (cytosol)
   Genes: 43_._3_._peg_._94 or 43_._3_._peg_._6423

42. glycerol-3-phosphate acyltransferase (C18:0) (rxn08551_c), EC 2.3.1.15
   H+ + Glycerol-3-phosphate + Octadecanoyl-ACP -> ACP + 1-octadecanoyl-sn-glycerol 3-phosphate  (cytosol)
   Genes: 43_._3_._peg_._4433

43. stearyl-ACP:[acyl-carrier-protein] transferase (rxn05459_c), EC 2.3.1.3
   CoA + H+ + Octodecanoyl-ACP <-> strcoa + ACP  (cytosol)
   Genes: 43_._3_._peg_._6812 or 43_._3_._peg_._3691

44. 13-methyl-tetra-decanoyl-ACP:[acyl-carrier-protein] transferase (rxn05453_c), EC 2.3.1.0
   CoA + 2 H+ + 13-methyl-tetra-decanoyl-ACP <-> fa3coa + ACP  (cytosol)
   Genes: 43_._3_._peg_._3691 or 43_._3_._peg_._6812

45. isopentadecanoyl-glycerol-3-phosphate O-acyltransferase (rxn10208_c), EC 2.3.1.15
   Glycerol-3-phosphate + fa3coa -> CoA + 1-isopentadecanoyl-sn-glycerol 3-phosphate  (cytosol)
   Genes: 43_._3_._peg_._4433

46. 2-methylbutanoyl-CoA:[acyl-carrier-protein] transferase (rxn05358_c), EC 2.3.1.0
   2-Methylbutyryl-CoA + ACP <-> CoA + H+ + 2-methylbutyryl-ACP  (cytosol)
   Genes: 43_._3_._peg_._6812 or 43_._3_._peg_._3691

47. 4-methyl-3-oxo-hexanoyl-ACP:malonyl-[acyl-carrier-protein] C-acyltransferase (decarboxylating) (rxn05359_c), EC 2.3.1.0
   Malonyl-acyl-carrierprotein- + 2-methylbutyryl-ACP -> CO2 + ACP + 4-methyl-3-oxo-hexanoyl-ACP  (cytosol)
   Genes: (43_._3_._peg_._8675 or 43_._3_._peg_._3694 or 43_._3_._peg_._5435) and (43_._3_._peg_._5150 or 43_._3_._peg_._333)

48. 2-methylpropionyl-CoA:[acyl-carrier-protein] transferase (rxn05408_c), EC 2.3.1.0
   Isobutyryl-CoA + ACP <-> CoA + H+ + isobutyryl-ACP  (cytosol)
   Genes: 43_._3_._peg_._3691 or 43_._3_._peg_._6812

49. 2-methylpropionyl-ACP:malonyl-[acyl-carrier-protein] C-acyltransferase (decarboxylating) (rxn05409_c), EC 2.3.1.0
   Malonyl-acyl-carrierprotein- + isobutyryl-ACP -> CO2 + ACP + 4-methyl-3-oxo-pentanoyl-ACP  (cytosol)
   Genes: (43_._3_._peg_._333 or 43_._3_._peg_._5150) and (43_._3_._peg_._5435 or 43_._3_._peg_._3694 or 43_._3_._peg_._8675)

50. 14-methyl-hexa-decanoyl-ACP:[acyl-carrier-protein] transferase (rxn05452_c), EC 2.3.1.0
   CoA + 2 H+ + 14-methyl-hexa-decanoyl-ACP <-> fa12coa + ACP  (cytosol)
   Genes: 43_._3_._peg_._6812 or 43_._3_._peg_._3691

51. anteisoheptadecanoyl-glycerol-3-phosphate O-acyltransferase (rxn10206_c), EC 2.3.1.15
   Glycerol-3-phosphate + fa12coa -> CoA + 1-anteisoheptadecanoyl-sn-glycerol 3-phosphate  (cytosol)
   Genes: 43_._3_._peg_._4433

52. 12-methyl-tetra-decanoyl-ACP:[acyl-carrier-protein] transferase (rxn05451_c), EC 2.3.1.0
   CoA + 2 H+ + 12-methyl-tetra-decanoyl-ACP <-> fa4coa + ACP  (cytosol)
   Genes: 43_._3_._peg_._6812 or 43_._3_._peg_._3691

53. 12-methyl-tridecanoyl-ACP:[acyl-carrier-protein] transferase (rxn05455_c), EC 2.3.1.0
   CoA + 2 H+ + 12-methyl-tridecanoyl-ACP <-> fa1coa + ACP  (cytosol)
   Genes: 43_._3_._peg_._6812 or 43_._3_._peg_._3691

54. isotetradecanoyl-glycerol-3-phosphate O-acyltransferase (rxn10207_c), EC 2.3.1.15
   Glycerol-3-phosphate + fa1coa -> CoA + 1-isotetradecanoyl-sn-glycerol 3-phosphate  (cytosol)
   Genes: 43_._3_._peg_._4433

55. 15-methyl-hexa-decanoyl-ACP:[acyl-carrier-protein] transferase (rxn05454_c), EC 2.3.1.0
   CoA + 2 H+ + 15-methyl-hexa-decanoyl-ACP <-> fa11coa + ACP  (cytosol)
   Genes: 43_._3_._peg_._3691 or 43_._3_._peg_._6812

56. 3-methylbutanoyl-CoA:[acyl-carrier-protein] transferase (rxn05383_c), EC 2.3.1.0
   Isovaleryl-CoA + ACP <-> CoA + H+ + isovaleryl-ACP  (cytosol)
   Genes: 43_._3_._peg_._3691 or 43_._3_._peg_._6812

57. 3-methylbutanoyl-ACP:malonyl-[acyl-carrier-protein] C-acyltransferase (decarboxylating) (rxn05384_c), EC 2.3.1.0
   Malonyl-acyl-carrierprotein- + isovaleryl-ACP -> CO2 + ACP + 5-methyl-3-oxo-hexanoyl-ACP  (cytosol)
   Genes: (43_._3_._peg_._333 or 43_._3_._peg_._5150) and (43_._3_._peg_._5435 or 43_._3_._peg_._3694 or 43_._3_._peg_._8675)

58. 5-methyl-3-oxo-hexanoyl-ACP:NADP+ oxidoreductase (rxn05385_c), EC 1.1.1.0
   NADPH + H+ + 5-methyl-3-oxo-hexanoyl-ACP <-> NADP + 5-methyl-3-hydroxy-hexanoyl-ACP  (cytosol)
   Genes: 43_._3_._peg_._1501 or 43_._3_._peg_._7993 or 43_._3_._peg_._1333

59. 4-methyl-3-oxo-pentanoyl-ACP:NADP+ oxidoreductase (rxn05410_c), EC 1.1.1.0
   NADPH + H+ + 4-methyl-3-oxo-pentanoyl-ACP <-> NADP + 4-methyl-3-hydroxy-pentanoyl-ACP  (cytosol)
   Genes: 43_._3_._peg_._7993 or 43_._3_._peg_._1333 or 43_._3_._peg_._1501

60. 4-methyl-3-oxo-hexanoyl-ACP:NADP+ oxidoreductase (rxn05360_c), EC 1.1.1.0
   NADPH + H+ + 4-methyl-3-oxo-hexanoyl-ACP <-> NADP + 4-methyl-3-hydroxy-hexanoyl-ACP  (cytosol)
   Genes: 43_._3_._peg_._7993 or 43_._3_._peg_._1333 or 43_._3_._peg_._1501

61. Lysophospholipase L1 (2-acylglycerophosphotidate, n-C18:0) (periplasm) (rxn08801_c), EC 3.1.1.5
   H2O + 1-octadecanoyl-sn-glycerol 3-phosphate <-> H+ + Glycerol-3-phosphate + ocdca  (cytosol)
   Genes: 43_._3_._peg_._6423 or 43_._3_._peg_._94

62. Phosphatidylglycerol synthase (n-C16:0) (rxn09111_c), EC 2.7.8.5
   Glycerol-3-phosphate + CDP-1,2-dihexadecanoylglycerol <-> CMP + Phosphatidylglycerophosphate dihexadecanoyl  (cytosol)
   Genes: 43_._3_._peg_._6412

63. Phosphatidylglycerol synthase (n-C18:1) (rxn09114_c), EC 2.7.8.5
   Glycerol-3-phosphate + CDP-1,2-dioctadec-11-enoylglycerol <-> CMP + Phosphatidylglycerophosphate dioctadec-11-enoyl  (cytosol)
   Genes: 43_._3_._peg_._6412

64. Lysophospholipase L2 (2-acylglycerophosphotidate, n-C18:0) (rxn08822_c), EC 3.1.1.5
   H2O + 2-octadecanoyl-sn-glycerol 3-phosphate <-> 2 H+ + Glycerol-3-phosphate + ocdca  (cytosol)
   Genes: 43_._3_._peg_._94 or 43_._3_._peg_._6423

65. isohexadecanoyl-CDPdiacylglycerol:sn-glycerol-3-phosphate 3-phosphatidyltransferase (rxn10264_c), EC 2.7.8.5
   Glycerol-3-phosphate + CDP-1,2-diisohexadecanoylglycerol <-> CMP + Diisohexadecanoylphosphatidylglycerophosphate  (cytosol)
   Genes: 43_._3_._peg_._6412

66. Lysophospholipase L2 (2-acylglycerophosphotidate, n-C16:1) (rxn08821_c), EC 3.1.1.5
   H2O + 2-hexadec-9-enoyl-sn-glycerol 3-phosphate <-> 2 H+ + Glycerol-3-phosphate + hexadecenoate  (cytosol)
   Genes: 43_._3_._peg_._94 or 43_._3_._peg_._6423

67. glycerol-3-phosphate acyltransferase (C12:0) (rxn08546_c), EC 2.3.1.15
   Glycerol-3-phosphate + Dodecanoyl-ACP -> ACP + 1-dodecanoyl-sn-glycerol 3-phosphate  (cytosol)
   Genes: 43_._3_._peg_._4433

68. Phosphatidylglycerol synthase (n-C18:0) (rxn09113_c), EC 2.7.8.5
   Glycerol-3-phosphate + CDP-1,2-dioctadecanoylglycerol <-> CMP + Phosphatidylglycerophosphate dioctadecanoyl  (cytosol)
   Genes: 43_._3_._peg_._6412

69. Lysophospholipase L2 (2-acylglycerophosphotidate, n-C16:0) (rxn08820_c), EC 3.1.1.5
   H2O + 2-hexadecanoyl-sn-glycerol 3-phosphate <-> 2 H+ + Glycerol-3-phosphate + Palmitate  (cytosol)
   Genes: 43_._3_._peg_._94 or 43_._3_._peg_._6423

70. glycerol-3-phosphate acyltransferase (C14:0) (rxn08547_c), EC 2.3.1.15
   Glycerol-3-phosphate + Myristoyl-ACP -> ACP + 1-tetradecanoyl-sn-glycerol 3-phosphate  (cytosol)
   Genes: 43_._3_._peg_._4433

71. glycerol-3-phosphate acyltransferase (C18:1) (rxn08552_c), EC 2.3.1.15
   2 H+ + Glycerol-3-phosphate + Octadecenoyl-ACP -> ACP + 1-octadec-11-enoyl-sn-glycerol 3-phosphate  (cytosol)
   Genes: 43_._3_._peg_._4433

72. Phosphatidylglycerol synthase (n-C14:1) (rxn09110_c), EC 2.7.8.5
   Glycerol-3-phosphate + CDP-1,2-ditetradec-7-enoylglycerol <-> CMP + Phosphatidylglycerophosphate ditetradec-7-enoyl  (cytosol)
   Genes: 43_._3_._peg_._6412

73. Lysophospholipase L2 (2-acylglycerophosphotidate, n-C14:0) (rxn08818_c), EC 3.1.1.5
   H2O + 2-tetradecanoyl-sn-glycerol 3-phosphate <-> 2 H+ + Glycerol-3-phosphate + Myristic acid  (cytosol)
   Genes: 43_._3_._peg_._94 or 43_._3_._peg_._6423

74. glycerol-3-phosphate acyltransferase (C14:1) (rxn08548_c), EC 2.3.1.15
   2 H+ + Glycerol-3-phosphate + Tetradecenoyl-ACP -> ACP + 1-tetradec-7-enoyl-sn-glycerol 3-phosphate  (cytosol)
   Genes: 43_._3_._peg_._4433

75. Lysophospholipase L1 (2-acylglycerophosphotidate, n-C14:1) (periplasm) (rxn08798_c), EC 3.1.1.5
   H2O + 1-tetradec-7-enoyl-sn-glycerol 3-phosphate -> 2 H+ + Glycerol-3-phosphate + tetradecenoate  (cytosol)
   Genes: 43_._3_._peg_._94 or 43_._3_._peg_._6423

76. glycerol-3-phosphate: acyl-coa acyltransferase (16:0) (rxn10202_c), EC 2.3.1.15
   H+ + Glycerol-3-phosphate + Palmitoyl-CoA -> CoA + 1-hexadecanoyl-sn-glycerol 3-phosphate  (cytosol)
   Genes: 43_._3_._peg_._4433

77. anteisoheptadecanoyl-CDPdiacylglycerol:sn-glycerol-3-phosphate 3-phosphatidyltransferase (rxn10260_c), EC 2.7.8.5
   Glycerol-3-phosphate + CDP-1,2-dianteisoheptadecanoylglycerol <-> CMP + Dianteisoheptadecanoylphosphatidylglycerophosphate  (cytosol)
   Genes: 43_._3_._peg_._6412

78. Phosphatidylglycerol synthase (n-C14:0) (rxn09109_c), EC 2.7.8.5
   Glycerol-3-phosphate + CDP-1,2-ditetradecanoylglycerol <-> CMP + Phosphatidylglycerophosphate ditetradecanoyl  (cytosol)
   Genes: 43_._3_._peg_._6412

79. glycerol-3-phosphate acyltransferase (C16:1) (rxn08550_c), EC 2.3.1.15
   2 H+ + Glycerol-3-phosphate + Hexadecenoyl-ACP -> ACP + 1-hexadec-9-enoyl-sn-glycerol 3-phosphate  (cytosol)
   Genes: 43_._3_._peg_._4433

80. Lysophospholipase L1 (2-acylglycerophosphotidate, n-C16:1) (periplasm) (rxn08800_c), EC 3.1.1.5
   H2O + 1-hexadec-9-enoyl-sn-glycerol 3-phosphate <-> 2 H+ + Glycerol-3-phosphate + hexadecenoate  (cytosol)
   Genes: 43_._3_._peg_._94 or 43_._3_._peg_._6423

81. isoheptadecanoyl-CDPdiacylglycerol:sn-glycerol-3-phosphate 3-phosphatidyltransferase (rxn10259_c), EC 2.7.8.5
   Glycerol-3-phosphate + CDP-1,2-diisoheptadecanoylglycerol <-> CMP + Diisoheptadecanoylphosphatidylglycerophosphate  (cytosol)
   Genes: 43_._3_._peg_._6412

82. glycerol-3-phosphate acyltransferase (C16:0) (rxn08549_c), EC 2.3.1.15
   2 H+ + Glycerol-3-phosphate + Palmitoyl-ACP -> ACP + 1-hexadecanoyl-sn-glycerol 3-phosphate  (cytosol)
   Genes: 43_._3_._peg_._4433

83. isotetradecanoyl-CDPdiacylglycerol:sn-glycerol-3-phosphate 3-phosphatidyltransferase (rxn10261_c), EC 2.7.8.5
   Glycerol-3-phosphate + CDP-1,2-diisotetradecanoylglycerol <-> CMP + Diisotetradecanoylphosphatidylglycerophosphate  (cytosol)
   Genes: 43_._3_._peg_._6412

84. Phosphatidylglycerol synthase (n-C12:0) (rxn09108_c), EC 2.7.8.5
   Glycerol-3-phosphate + CDP-1,2-didodecanoylglycerol <-> CMP + Phosphatidylglycerophosphate didodecanoyl  (cytosol)
   Genes: 43_._3_._peg_._6412

85. Phosphatidylglycerol synthase (n-C16:1) (rxn09112_c), EC 2.7.8.5
   Glycerol-3-phosphate + CDP-1,2-dihexadec-9-enoylglycerol <-> CMP + Phosphatidylglycerophosphate dihexadec-9-enoyl  (cytosol)
   Genes: 43_._3_._peg_._6412

86. Lysophospholipase L1 (2-acylglycerophosphoethanolamine, n-C16:1) (periplasm) (rxn08807_c), EC 3.1.1.5
   H2O + 1-Acyl-sn-glycero-3-phosphoethanolamine hexadec-9-enoyl <-> H+ + Glycerophosphoethanolamine + hexadecenoate  (cytosol)
   Genes: 43_._3_._peg_._94 or 43_._3_._peg_._6423

87. Lysophospholipase L2 (2-acylglycerophosphoethanolamine, n-C12:0) (rxn08838_c), EC 3.1.1.5
   H2O + 2-Acyl-sn-glycero-3-phosphoethanolamine dodecanoyl <-> H+ + Glycerophosphoethanolamine + ddca  (cytosol)
   Genes: 43_._3_._peg_._94 or 43_._3_._peg_._6423

88. Lysophospholipase L1 (2-acylglycerophosphoethanolamine, n-C18:1) (periplasm) (rxn08809_c), EC 3.1.1.5
   H2O + L-2-Lysophosphatidylethanolamine <-> H+ + Glycerophosphoethanolamine + octadecenoate  (cytosol)
   Genes: 43_._3_._peg_._6423 or 43_._3_._peg_._94

89. Lysophospholipase L2 (2-acylglycerophosphoethanolamine, n-C16:0) (rxn08841_c), EC 3.1.1.5
   H2O + 2-Acyl-sn-glycero-3-phosphoethanolamine (n-C16:0) <-> H+ + Palmitate + Glycerophosphoethanolamine  (cytosol)
   Genes: 43_._3_._peg_._6423 or 43_._3_._peg_._94

90. Lysophospholipase L1 (2-acylglycerophosphoglycerol, n-C16:0) (periplasm) (rxn08813_c), EC 3.1.1.5
   H2O + 1-Acyl-sn-glycero-3-phosphoglycerol hexadecanoyl <-> H+ + Palmitate + Glycerophosphoglycerol  (cytosol)
   Genes: 43_._3_._peg_._94 or 43_._3_._peg_._6423

91. Lysophospholipase L2 (2-acylglycerophosphoglycerol, n-C16:0) (rxn08848_c), EC 3.1.1.5
   H2O + 2-Acyl-sn-glycero-3-phosphoglycerol hexadecanoyl <-> H+ + Palmitate + Glycerophosphoglycerol  (cytosol)
   Genes: 43_._3_._peg_._6423 or 43_._3_._peg_._94

92. Lysophospholipase L1 (2-acylglycerophosphoethanolamine, n-C16:0) (periplasm) (rxn08806_c), EC 3.1.1.5
   H2O + 1-Acyl-sn-glycero-3-phosphoethanolamine hexadecanoyl <-> H+ + Palmitate + Glycerophosphoethanolamine  (cytosol)
   Genes: 43_._3_._peg_._94 or 43_._3_._peg_._6423

93. Lysophospholipase L2 (2-acylglycerophosphoethanolamine, n-C18:1) (rxn08844_c), EC 3.1.1.5
   H2O + 2-Acyl-sn-glycero-3-phosphoethanolamine octadec-11-enoyl <-> H+ + Glycerophosphoethanolamine + octadecenoate  (cytosol)
   Genes: 43_._3_._peg_._94 or 43_._3_._peg_._6423

94. Lysophospholipase L2 (2-acylglycerophosphoethanolamine, n-C14:0) (rxn08839_c), EC 3.1.1.5
   H2O + 2-Acyl-sn-glycero-3-phosphoethanolamine tetradecanoyl <-> H+ + Glycerophosphoethanolamine + Myristic acid  (cytosol)
   Genes: 43_._3_._peg_._94 or 43_._3_._peg_._6423